Cysteine and methionine metabolism - Pseudomonas fluorescens Pf0-1
KEGG pathway pfo00270
Organism: Pseudomonas fluorescens Pf0-1 (Prokaryotes > Bacteria > other Gammaproteobacteria > Pseudomonas)
The steps and any description are KEGG's general ones. This genome's genes are matched to them by orthology.
Class: Metabolism > Amino acid metabolism

[Methionine salvage pathway (module M00034, complete in this genome)]
(1) L-Methionine => S-Adenosyl-L-methionine. Orthophosphate + Diphosphate + S-Adenosyl-L-methionine <=> ATP + L-Methionine + H2O (R00177, EC 2.5.1.6). Catalysed by S-adenosylmethionine synthetase: metK (Pfl01_5269).
(2) S-Adenosyl-L-methionine => S-Adenosylmethioninamine. S-Adenosyl-L-methionine + H+ <=> S-Adenosylmethioninamine + CO2 (R00178, EC 4.1.1.50). Catalysed by S-adenosylmethionine decarboxylase: speD (Pfl01_5109).
(3) S-Adenosylmethioninamine => 5'-Methylthioadenosine. S-Adenosylmethioninamine + Putrescine <=> 5'-Methylthioadenosine + Spermidine (R01920, EC 2.5.1.16). Catalysed by spermidine synthase: speE (Pfl01_1732).
(4) 5'-Methylthioadenosine => 5-Methylthio-D-ribose. Reaction R01401. No gene is listed for this step.
(5) 5-Methylthio-D-ribose => S-Methyl-5-thio-D-ribose 1-phosphate. Reaction R04143. No gene is listed for this step.
  Alternative to steps 4-5: 5'-Methylthioadenosine => S-Methyl-5-thio-D-ribose 1-phosphate. 5'-Methylthioadenosine + Orthophosphate <=> Adenine + S-Methyl-5-thio-D-ribose 1-phosphate (R01402, EC 2.4.2.28). Catalysed by purine-nucleoside/S-methyl-5'-thioadenosine phosphorylase / adenosine deaminase: yfiH (Pfl01_4835).
(6) S-Methyl-5-thio-D-ribose 1-phosphate <=> S-Methyl-5-thio-D-ribulose 1-phosphate (R04420, EC 5.3.1.23). Catalysed by methylthioribose-1-phosphate isomerase: Pfl01_4079.
(7) S-Methyl-5-thio-D-ribulose 1-phosphate => 2,3-Diketo-5-methylthiopentyl-1-phosphate. S-Methyl-5-thio-D-ribulose 1-phosphate <=> 2,3-Diketo-5-methylthiopentyl-1-phosphate + H2O (R07392, EC 4.2.1.109). Catalysed by methylthioribulose-1-phosphate dehydratase: Pfl01_1724.
(8) 2,3-Diketo-5-methylthiopentyl-1-phosphate => 2-Hydroxy-3-keto-5-methylthiopentenyl-1-phosphate. Reaction R07393. No gene is listed for this step.
(9) 2-Hydroxy-3-keto-5-methylthiopentenyl-1-phosphate => 1,2-Dihydroxy-5-(methylthio)pent-1-en-3-one. Reaction R07394. No gene is listed for this step.
  Alternative to steps 8-9: 2,3-Diketo-5-methylthiopentyl-1-phosphate => 1,2-Dihydroxy-5-(methylthio)pent-1-en-3-one. 2,3-Diketo-5-methylthiopentyl-1-phosphate + H2O <=> 1,2-Dihydroxy-5-(methylthio)pent-1-en-3-one + Orthophosphate (R07395, EC 3.1.3.77). Catalysed by enolase-phosphatase E1: Pfl01_1726.
(10) 1,2-Dihydroxy-5-(methylthio)pent-1-en-3-one => 4-Methylthio-2-oxobutanoic acid. 1,2-Dihydroxy-5-(methylthio)pent-1-en-3-one + Oxygen <=> 4-Methylthio-2-oxobutanoic acid + Formate (R07364, EC 1.13.11.54). Catalysed by 1,2-dihydroxy-3-keto-5-methylthiopentene dioxygenase: Pfl01_1725.
(11) 4-Methylthio-2-oxobutanoic acid => L-Methionine. 4-Methylthio-2-oxobutanoic acid + L-Glutamate <=> L-Methionine + 2-Oxoglutarate (R07396, EC 2.6.1.57). Catalysed by aromatic-amino-acid transaminase: Pfl01_1874.

[Cysteine biosynthesis, serine => cysteine (module M00021, complete in this genome)]
(1) L-Serine <=> O-Acetyl-L-serine. L-Serine + Acetyl-CoA <=> O-Acetyl-L-serine + CoA (R00586, EC 2.3.1.30). Catalysed by serine O-acetyltransferase: Pfl01_0246, Pfl01_4614.
(2) O-Acetyl-L-serine + Hydrogen sulfide => L-Cysteine. O-Acetyl-L-serine + Hydrogen sulfide <=> L-Cysteine + Acetate (R00897, EC 2.5.1.47). Catalysed by cysteine synthase: Pfl01_1235, Pfl01_1413.

[Cysteine biosynthesis, homocysteine + serine => cysteine (module M00338, complete in this genome)]
(1) L-Serine + L-Homocysteine => L-Cystathionine. L-Serine + L-Homocysteine <=> L-Cystathionine + H2O (R01290, EC 4.2.1.22). Catalysed by cystathionine beta-synthase: Pfl01_3248.
(2) L-Cystathionine <=> L-Cysteine. L-Cystathionine + H2O <=> L-Cysteine + Ammonia + 2-Oxobutanoate (R01001, EC 4.4.1.1). Catalysed by cystathionine gamma-lyase: Pfl01_3249.

[Methionine biosynthesis, aspartate => homoserine => methionine (module M00017, partly present)]
(1) L-Aspartate => 4-Phospho-L-aspartate. ATP + L-Aspartate <=> ADP + 4-Phospho-L-aspartate (R00480, EC 2.7.2.4). Catalysed by aspartate kinase: ask (Pfl01_4274).
(2) 4-Phospho-L-aspartate => L-Aspartate 4-semialdehyde. L-Aspartate 4-semialdehyde + Orthophosphate + NADP+ <=> 4-Phospho-L-aspartate + NADPH + H+ (R02291, EC 1.2.1.11). Catalysed by aspartate-semialdehyde dehydrogenase: Pfl01_1893.
(3) L-Aspartate 4-semialdehyde <=> L-Homoserine. L-Homoserine + NAD+ <=> L-Aspartate 4-semialdehyde + NADH + H+ (R01773, EC 1.1.1.3). Catalysed by homoserine dehydrogenase: Pfl01_1027. Alternatively: L-Homoserine + NADP+ <=> L-Aspartate 4-semialdehyde + NADPH + H+ (R01775, EC 1.1.1.3). Catalysed by homoserine dehydrogenase: Pfl01_1027.
(4) L-Homoserine <=> O-Succinyl-L-homoserine. Succinyl-CoA + L-Homoserine <=> CoA + O-Succinyl-L-homoserine (R01777, EC 2.3.1.46). Catalysed by homoserine O-acetyltransferase/O-succinyltransferase: metX (Pfl01_5323).
(5) O-Succinyl-L-homoserine => L-Cystathionine. Reaction R03260. No gene is listed for this step.
(6) From the product of step 3: L-Homoserine => O-Phospho-L-homoserine. Reaction R01771. No gene is listed for this step.
(7) O-Phospho-L-homoserine => L-Cystathionine. Reaction R13363. No gene is listed for this step.
(8) L-Cystathionine => L-Homocysteine. L-Cystathionine + H2O <=> L-Homocysteine + Ammonia + Pyruvate (R01286, EC 4.4.1.13). Catalysed by cysteine-S-conjugate beta-lyase: Pfl01_2696.
(9) L-Homocysteine => L-Methionine. 5-Methyltetrahydrofolate + L-Homocysteine <=> Tetrahydrofolate + L-Methionine (R00946, EC 2.1.1.13). Catalysed by 5-methyltetrahydrofolate--homocysteine methyltransferase: Pfl01_3107. Alternatively: 5-Methyltetrahydropteroyltri-L-glutamate + L-Homocysteine <=> Tetrahydropteroyltri-L-glutamate + L-Methionine (R04405, EC 2.1.1.14). Catalysed by 5-methyltetrahydropteroyltriglutamate--homocysteine methyltransferase: metE (Pfl01_4545).

[Further reactions]
  S-Adenosyl-L-homocysteine => L-Homocysteine. S-Adenosyl-L-homocysteine + H2O <=> Adenosine + L-Homocysteine (R00192, EC 3.13.2.1). Catalysed by adenosylhomocysteinase: acyH (Pfl01_5280).
  5'-Methylthioadenosine => 5'-S-Methyl-5'-thioinosine. 5'-Methylthioadenosine + H2O <=> 5'-S-Methyl-5'-thioinosine + Ammonia (R09660, EC 3.5.4.31). Catalysed by 5-methylthioadenosine/S-adenosylhomocysteine deaminase: Pfl01_4080.
  5'-S-Methyl-5'-thioinosine => S-Methyl-5-thio-D-ribose 1-phosphate. 5'-S-Methyl-5'-thioinosine + Orthophosphate <=> Hypoxanthine + S-Methyl-5-thio-D-ribose 1-phosphate (R09668, EC 2.4.2.44). Catalysed by 5'-methylthioinosine phosphorylase: Pfl01_3869.
  1,2-Dihydroxy-5-(methylthio)pent-1-en-3-one => 3-(Methylthio)propanoate. 1,2-Dihydroxy-5-(methylthio)pent-1-en-3-one + Oxygen <=> 3-(Methylthio)propanoate + Formate + CO (R07363, EC 1.13.11.53). Catalysed by 1,2-dihydroxy-3-keto-5-methylthiopentene dioxygenase: Pfl01_1725.
  S-Inosyl-L-homocysteine => S-Adenosyl-L-homocysteine. S-Adenosyl-L-homocysteine + H2O <=> S-Inosyl-L-homocysteine + Ammonia (R00193, EC 3.5.4.28). Catalysed by 5-methylthioadenosine/S-adenosylhomocysteine deaminase: Pfl01_4080.
  L-Homoserine => O-Acetyl-L-homoserine. Acetyl-CoA + L-Homoserine <=> CoA + O-Acetyl-L-homoserine (R01776, EC 2.3.1.31). Catalysed by homoserine O-acetyltransferase/O-succinyltransferase: metX.
  2-Oxobutanoate <=> (S)-2-Aminobutanoate. (S)-2-Aminobutanoate + 2-Oxoglutarate <=> 2-Oxobutanoate + L-Glutamate (R10991, EC 2.6.1.42). Catalysed by branched-chain amino acid aminotransferase: Pfl01_3467.
  (S)-2-Aminobutanoate => gamma-L-Glutamyl-L-2-aminobutyrate. ATP + L-Glutamate + (S)-2-Aminobutanoate <=> ADP + Orthophosphate + gamma-L-Glutamyl-L-2-aminobutyrate (R10993, EC 6.3.2.2). Catalysed by glutamate---cysteine ligase: Pfl01_0257.
  gamma-L-Glutamyl-L-2-aminobutyrate => Ophthalmate. ATP + gamma-L-Glutamyl-L-2-aminobutyrate + Glycine <=> ADP + Orthophosphate + Ophthalmate (R10994, EC 6.3.2.3). Catalysed by glutathione synthase: gshB (Pfl01_5309).
  O-Succinyl-L-homoserine => L-Homocysteine. O-Succinyl-L-homoserine + Hydrogen sulfide <=> L-Homocysteine + Succinate (R01288, EC 2.5.1.-). Catalysed by O-succinylhomoserine sulfhydrylase: Pfl01_1903.
  L-Cysteine <=> Pyruvate. L-Cysteine + H2O <=> Hydrogen sulfide + Pyruvate + Ammonia (R00782, EC 4.4.1.1, 4.4.1.13). Catalysed by cystathionine gamma-lyase: Pfl01_3249; cysteine-S-conjugate beta-lyase: Pfl01_2696.
  3-Sulfino-L-alanine => 3-Sulfinylpyruvate. 3-Sulfino-L-alanine + 2-Oxoglutarate <=> 3-Sulfinylpyruvate + L-Glutamate (R02619, EC 2.6.1.1). Catalysed by aspartate aminotransferase: Pfl01_1497.
  Mercaptopyruvate => Pyruvate. Mercaptopyruvate + Thioredoxin <=> Hydrogen sulfide + Pyruvate + Thioredoxin disulfide (R03105, EC 2.8.1.2). Catalysed by thiosulfate/3-mercaptopyruvate sulfurtransferase: Pfl01_5343, sseA (Pfl01_0510).
  L-Cysteine <=> Mercaptopyruvate. L-Cysteine + 2-Oxoglutarate <=> Mercaptopyruvate + Glutamate (R00896, EC 2.6.1.1). Catalysed by aspartate aminotransferase: Pfl01_1497.
  L-Cysteate <=> 3-Sulfopyruvate. L-Cysteate + 2-Oxoglutarate <=> 3-Sulfopyruvate + L-Glutamate (R02433, EC 2.6.1.1). Catalysed by aspartate aminotransferase: Pfl01_1497.
  D-Cysteine => Pyruvate. D-Cysteine + H2O <=> Hydrogen sulfide + Ammonia + Pyruvate (R01874, EC 4.4.1.15). Catalysed by D-cysteine desulfhydrase: Pfl01_0245.
  L-Cystine => Thiocysteine. L-Cystine + H2O <=> Pyruvate + Ammonia + Thiocysteine (R02408, EC 4.4.1.1, 4.4.1.13). Catalysed by cystathionine gamma-lyase: Pfl01_3249; cysteine-S-conjugate beta-lyase: Pfl01_2696.
  L-Serine => Dehydroalanine. L-Serine <=> Dehydroalanine + H2O (R00590, EC 4.3.1.17). Catalysed by L-serine dehydratase: Pfl01_0920, sdaA (Pfl01_5237), sdaA (Pfl01_4393); L-serine/L-threonine ammonia-lyase: Pfl01_3526.
  O-Phospho-L-serine <=> 3-Phosphonooxypyruvate. O-Phospho-L-serine + 2-Oxoglutarate <=> 3-Phosphonooxypyruvate + L-Glutamate (R04173, EC 2.6.1.52). Catalysed by phosphoserine aminotransferase: serC (Pfl01_4077).
  3-Phosphonooxypyruvate <=> 3-Phospho-D-glycerate. 3-Phospho-D-glycerate + NAD+ <=> 3-Phosphonooxypyruvate + NADH + H+ (R01513, EC 1.1.1.95). Catalysed by D-3-phosphoglycerate dehydrogenase / 2-oxoglutarate reductase: Pfl01_2987, serA (Pfl01_5387).
  O-Phospho-L-serine => L-Cysteine. O-Phospho-L-serine + Hydrogen sulfide <=> L-Cysteine + Orthophosphate (R07274, EC 2.5.1.47). Catalysed by cysteine synthase: Pfl01_1235, Pfl01_1413.
  1-Aminocyclopropane-1-carboxylate => 2-Oxobutanoate. 1-Aminocyclopropane-1-carboxylate + H2O <=> 2-Oxobutanoate + Ammonia (R00997, EC 3.5.99.7). Catalysed by 1-aminocyclopropane-1-carboxylate deaminase: Pfl01_3686.
  O-Acetyl-L-serine => S-Sulfo-L-cysteine. O-Acetyl-L-serine + Thiosulfate <=> S-Sulfo-L-cysteine + Acetate (R03132, EC 2.5.1.144). Catalysed by S-sulfo-L-cysteine synthase (O-acetyl-L-serine-dependent): cysM (Pfl01_4219).
  L-Methionine S-oxide => L-Methionine. L-Methionine + Thioredoxin disulfide + H2O <=> L-Methionine S-oxide + Thioredoxin (R02025, EC 1.8.4.14). Catalysed by L-methionine (R)-S-oxide reductase: Pfl01_3977.

[Modules complete in this genome]
  Cysteine biosynthesis, serine => cysteine (M00021)
  Methionine salvage pathway (M00034)
  Cysteine biosynthesis, homocysteine + serine => cysteine (M00338)
